# Metabolic pathways - Planococcus sp. MB-3u-03 (part 2 of 6)
KEGG pathway plx01100
Organism: Planococcus sp. MB-3u-03 (Prokaryotes > Bacteria > Bacilli > Planococcus)
Genes are placed on KEGG's reference pathway by orthology. The organism may not use every step.

Cysteine biosynthesis, methionine => cysteine (module M00609, complete in this genome):
3) S-Adenosyl-L-homocysteine <=> S-Ribosyl-L-homocysteine. S-Adenosyl-L-homocysteine + H2O <=> S-Ribosyl-L-homocysteine + Adenine (R00194, EC 3.2.2.9). Catalysed by adenosylhomocysteine nucleosidase: CW734_08765.
4) S-Ribosyl-L-homocysteine <=> L-Homocysteine. S-Ribosyl-L-homocysteine <=> (S)-4,5-Dihydroxypentane-2,3-dione + L-Homocysteine (R01291, EC 4.4.1.21). Catalysed by S-ribosylhomocysteine lyase: CW734_14640.
5) L-Homocysteine <=> L-Cystathionine. O-Acetyl-L-serine + L-Homocysteine <=> L-Cystathionine + Acetate (R10305, EC 2.5.1.134). Catalysed by cystathionine beta-synthase (O-acetyl-L-serine): CW734_14635.
6) L-Cystathionine <=> L-Cysteine. L-Cystathionine + H2O <=> L-Cysteine + Ammonia + 2-Oxobutanoate (R01001, EC 4.4.1.1). Catalysed by cystathionine gamma-lyase / homocysteine desulfhydrase: CW734_14630.

NAD biosynthesis, aspartate => quinolinate => NAD (module M00115, complete in this genome):
1) L-Aspartate <=> Iminoaspartate. L-Aspartate + Oxygen <=> Iminoaspartate + Hydrogen peroxide (R00481, EC 1.4.3.16). Catalysed by L-aspartate oxidase: nadB (CW734_05280).
2) Iminoaspartate <=> Quinolinate. Quinolinate + 2 H2O + Orthophosphate <=> Iminoaspartate + Glycerone phosphate (R04292, EC 2.5.1.72). Catalysed by quinolinate synthase: CW734_05290.
3) Quinolinate <=> Nicotinate D-ribonucleotide. Nicotinate D-ribonucleotide + Diphosphate + CO2 <=> Quinolinate + 5-Phospho-alpha-D-ribose 1-diphosphate (R03348, EC 2.4.2.19). Catalysed by nicotinate-nucleotide pyrophosphorylase (carboxylating): CW734_05285.
4) Nicotinate D-ribonucleotide <=> Deamino-NAD+. ATP + Nicotinate D-ribonucleotide <=> Diphosphate + Deamino-NAD+ (R03005, EC 2.7.7.18). Catalysed by nicotinate-nucleotide adenylyltransferase: nadD (CW734_08800).
5) Deamino-NAD+ <=> NAD+. ATP + Deamino-NAD+ + Ammonia <=> AMP + Diphosphate + NAD+ (R00189, EC 6.3.1.5). Catalysed by NAD+ synthase: CW734_05945.

Pantothenate biosynthesis, valine/L-aspartate => pantothenate (module M00119, complete in this genome):
1) L-Valine <=> 3-Methyl-2-oxobutanoic acid. Reaction R01214 (CW734_01800, CW734_17610), as in step 5 of module M00019.
2) 3-Methyl-2-oxobutanoic acid <=> 2-Dehydropantoate. 5,10-Methylenetetrahydrofolate + 3-Methyl-2-oxobutanoic acid + H2O <=> Tetrahydrofolate + 2-Dehydropantoate (R01226, EC 2.1.2.11). Catalysed by 3-methyl-2-oxobutanoate hydroxymethyltransferase: panB (CW734_17470).
3) 2-Dehydropantoate <=> (R)-Pantoate. (R)-Pantoate + NADP+ <=> 2-Dehydropantoate + NADPH + H+ (R02472, EC 1.1.1.169). Catalysed by 2-dehydropantoate 2-reductase: CW734_02935, CW734_05830, CW734_11675.
4) New starting compound: L-Aspartate <=> beta-Alanine. L-Aspartate <=> beta-Alanine + CO2 (R00489, EC 4.1.1.11). Catalysed by aspartate 1-decarboxylase: panD (CW734_10590).
5) (R)-Pantoate + beta-Alanine <=> Pantothenate. ATP + (R)-Pantoate + beta-Alanine <=> AMP + Diphosphate + Pantothenate (R02473, EC 6.3.2.1). Catalysed by pantoate--beta-alanine ligase: CW734_10595.

C1-unit interconversion, prokaryotes (module M00140, complete in this genome):
1) Tetrahydrofolate <=> 5,10-Methylenetetrahydrofolate. 5,10-Methylenetetrahydrofolate + Glycine + H2O <=> Tetrahydrofolate + L-Serine (R00945, EC 2.1.2.1). Catalysed by glycine hydroxymethyltransferase: CW734_14280.
2) 5,10-Methylenetetrahydrofolate <=> 5,10-Methenyltetrahydrofolate. 5,10-Methylenetetrahydrofolate + NADP+ <=> 5,10-Methenyltetrahydrofolate + NADPH (R01220, EC 1.5.1.5). Catalysed by methylenetetrahydrofolate dehydrogenase (NADP+) / methenyltetrahydrofolate cyclohydrolase: CW734_09225.
3) 5,10-Methenyltetrahydrofolate <=> 10-Formyltetrahydrofolate. 5,10-Methenyltetrahydrofolate + H2O <=> 10-Formyltetrahydrofolate + H+ (R01655, EC 3.5.4.9). Catalysed by methylenetetrahydrofolate dehydrogenase (NADP+) / methenyltetrahydrofolate cyclohydrolase: CW734_09225.
4) 10-Formyltetrahydrofolate <=> Tetrahydrofolate. Tetrahydrofolate + Formate + ATP <=> ADP + Orthophosphate + 10-Formyltetrahydrofolate (R00943, EC 6.3.4.3). Catalysed by formate--tetrahydrofolate ligase: CW734_02690.

Formaldehyde assimilation, ribulose monophosphate pathway (module M00345, complete in this genome):
1) D-Ribulose 5-phosphate + Formaldehyde <=> D-arabino-Hex-3-ulose 6-phosphate (R05338, EC 4.1.2.43). Catalysed by 3-hexulose-6-phosphate synthase: hxlA (CW734_09535), hxlA (CW734_13380).
2) D-arabino-Hex-3-ulose 6-phosphate <=> D-Fructose 6-phosphate (R05339, EC 5.3.1.27). Catalysed by 6-phospho-3-hexuloisomerase: hxlB (CW734_09540), hxlB (CW734_13375).
3) D-Fructose 6-phosphate <=> D-Fructose 1,6-bisphosphate. Reaction R00756 (pfkA), as in step 3 of module M00001.
4) D-Fructose 1,6-bisphosphate <=> D-Glyceraldehyde 3-phosphate. Reaction R01068 (CW734_05590, fba), as in step 4 of module M00001.

Galactose degradation, Leloir pathway, galactose => alpha-D-glucose-1P (module M00632, complete in this genome):
1) D-Galactose <=> alpha-D-Galactose (R10619, EC 5.1.3.3). Catalysed by aldose 1-epimerase: CW734_04950.
2) alpha-D-Galactose <=> alpha-D-Galactose 1-phosphate. ATP + alpha-D-Galactose <=> ADP + alpha-D-Galactose 1-phosphate (R01092, EC 2.7.1.6). Catalysed by galactokinase: CW734_04940.
3) alpha-D-Galactose 1-phosphate + UDP-glucose <=> UDP-alpha-D-galactose + D-Glucose 1-phosphate. UDP-glucose + alpha-D-Galactose 1-phosphate <=> D-Glucose 1-phosphate + UDP-alpha-D-galactose (R00955, EC 2.7.7.12). Catalysed by UDPglucose--hexose-1-phosphate uridylyltransferase: galT (CW734_04930).
4) UDP-alpha-D-galactose <=> UDP-glucose. UDP-glucose <=> UDP-alpha-D-galactose (R00291, EC 5.1.3.2). Catalysed by UDP-glucose 4-epimerase: galE (CW734_04935), galE (CW734_13510).

Leucine biosynthesis, 2-oxoisovalerate => 2-oxoisocaproate (module M00432, complete in this genome):
1) 3-Methyl-2-oxobutanoic acid + Acetyl-CoA <=> alpha-Isopropylmalate. alpha-Isopropylmalate + CoA <=> Acetyl-CoA + 3-Methyl-2-oxobutanoic acid + H2O (R01213, EC 2.3.3.13). Catalysed by 2-isopropylmalate synthase: CW734_01820.
2) alpha-Isopropylmalate => (2R,3S)-3-Isopropylmalate. alpha-Isopropylmalate <=> 2-Isopropylmaleate + H2O (R03968, EC 4.2.1.33). Catalysed by 3-isopropylmalate/(R)-2-methylmalate dehydratase large subunit: leuC (CW734_01830), leuC (CW734_17310); 3-isopropylmalate/(R)-2-methylmalate dehydratase small subunit: leuD (CW734_01835), leuD (CW734_17305). Then: (2R,3S)-3-Isopropylmalate <=> 2-Isopropylmaleate + H2O (R04001, EC 4.2.1.33). Catalysed by 3-isopropylmalate/(R)-2-methylmalate dehydratase large subunit: leuC; 3-isopropylmalate/(R)-2-methylmalate dehydratase small subunit: leuD.
3) (2R,3S)-3-Isopropylmalate <=> 4-Methyl-2-oxopentanoate. (2R,3S)-3-Isopropylmalate + NAD+ <=> (2S)-2-Isopropyl-3-oxosuccinate + NADH + H+ (R04426, EC 1.1.1.85). Catalysed by 3-isopropylmalate dehydrogenase: leuB (CW734_01825). Then: 4-Methyl-2-oxopentanoate + CO2 <=> (2S)-2-Isopropyl-3-oxosuccinate (R01652). Non-enzymatic.

Glycogen biosynthesis, glucose-1P => glycogen/starch (module M00854, complete in this genome):
1) D-Glucose 1-phosphate <=> UDP-glucose. UTP + D-Glucose 1-phosphate <=> Diphosphate + UDP-glucose (R00289, EC 2.7.7.9). Catalysed by UTP--glucose-1-phosphate uridylyltransferase: galU (CW734_13005).
2) UDP-glucose <=> Amylose. Reaction R00292. No gene is listed for this step.
3) From the substrate of step 1: D-Glucose 1-phosphate <=> ADP-glucose. ATP + D-Glucose 1-phosphate <=> Diphosphate + ADP-glucose (R00948, EC 2.7.7.27). Catalysed by glucose-1-phosphate adenylyltransferase: CW734_02785, CW734_02790.
4) ADP-glucose <=> Amylose. ADP-glucose + Amylose <=> ADP + Amylose (R02421, EC 2.4.1.21). Catalysed by starch synthase: CW734_02795.
5) Amylose <=> Starch (R02110, EC 2.4.1.18). Catalysed by 1,4-alpha-glucan branching enzyme: CW734_02780.

Proline metabolism (module M00972, complete in this genome):
1) L-Ornithine <=> L-Glutamate 5-semialdehyde. L-Ornithine + 2-Oxoglutarate <=> L-Glutamate 5-semialdehyde + L-Glutamate (R00667, EC 2.6.1.13). Catalysed by ornithine--oxo-acid transaminase: CW734_07410.
2) L-Glutamate 5-semialdehyde <=> (S)-1-Pyrroline-5-carboxylate. L-Glutamate 5-semialdehyde <=> (S)-1-Pyrroline-5-carboxylate + H2O (R03314). Non-enzymatic.
3) (S)-1-Pyrroline-5-carboxylate <=> L-Proline. L-Proline + NAD+ <=> (S)-1-Pyrroline-5-carboxylate + NADH + H+ (R01248, EC 1.5.1.2). Catalysed by pyrroline-5-carboxylate reductase: proC (CW734_09760). Alternatively: L-Proline + NADP+ <=> (S)-1-Pyrroline-5-carboxylate + NADPH + H+ (R01251, EC 1.5.1.2). Catalysed by pyrroline-5-carboxylate reductase: proC.
4) L-Proline <=> (S)-1-Pyrroline-5-carboxylate. L-Proline + Quinone <=> (S)-1-Pyrroline-5-carboxylate + Hydroquinone (R01253, EC 1.5.5.2). Catalysed by proline dehydrogenase: CW734_02750.

C10-C20 isoprenoid biosynthesis, bacteria (module M00364, complete in this genome):
1) Dimethylallyl diphosphate + Isopentenyl diphosphate <=> Geranyl diphosphate. Dimethylallyl diphosphate + Isopentenyl diphosphate <=> Diphosphate + Geranyl diphosphate (R01658, EC 2.5.1.1). Catalysed by geranylgeranyl diphosphate synthase, type II: CW734_09240.
2) Geranyl diphosphate + Isopentenyl diphosphate <=> trans,trans-Farnesyl diphosphate. Geranyl diphosphate + Isopentenyl diphosphate <=> Diphosphate + trans,trans-Farnesyl diphosphate (R02003, EC 2.5.1.10). Catalysed by geranylgeranyl diphosphate synthase, type II: CW734_09240.
3) trans,trans-Farnesyl diphosphate + Isopentenyl diphosphate <=> Geranylgeranyl diphosphate. trans,trans-Farnesyl diphosphate + Isopentenyl diphosphate <=> Diphosphate + Geranylgeranyl diphosphate (R02061, EC 2.5.1.29). Catalysed by geranylgeranyl diphosphate synthase, type II: CW734_09240.

Proline biosynthesis, glutamate => proline (module M00015, complete in this genome):
1) L-Glutamate <=> L-Glutamyl 5-phosphate. ATP + L-Glutamate <=> ADP + L-Glutamyl 5-phosphate (R00239, EC 2.7.2.11). Catalysed by glutamate 5-kinase: proB (CW734_17580).
2) L-Glutamyl 5-phosphate <=> L-Glutamate 5-semialdehyde. L-Glutamate 5-semialdehyde + Orthophosphate + NADP+ <=> L-Glutamyl 5-phosphate + NADPH + H+ (R03313, EC 1.2.1.41). Catalysed by glutamate-5-semialdehyde dehydrogenase: CW734_17575.
3) L-Glutamate 5-semialdehyde <=> (S)-1-Pyrroline-5-carboxylate. L-Glutamate 5-semialdehyde <=> (S)-1-Pyrroline-5-carboxylate + H2O (R03314). Non-enzymatic.
4) (S)-1-Pyrroline-5-carboxylate <=> L-Proline. Reaction R01251 (proC), as in step 3 of module M00972.

Phosphatidylethanolamine (PE) biosynthesis, PA => PS => PE (module M00093, complete in this genome):
1) Phosphatidate <=> CDP-diacylglycerol. CTP + Phosphatidate <=> Diphosphate + CDP-diacylglycerol (R01799, EC 2.7.7.41). Catalysed by phosphatidate cytidylyltransferase: CW734_11225.
2) CDP-diacylglycerol <=> Phosphatidylserine. CDP-diacylglycerol + L-Serine <=> CMP + Phosphatidylserine (R01800, EC 2.7.8.8). Catalysed by CDP-diacylglycerol---serine O-phosphatidyltransferase: pssA (CW734_08770).
3) Phosphatidylserine <=> Phosphatidylethanolamine. Phosphatidylserine <=> Phosphatidylethanolamine + CO2 (R02055, EC 4.1.1.65). Catalysed by phosphatidylserine decarboxylase: CW734_08775.

Lipoic acid biosynthesis, animals and bacteria, octanoyl-ACP => dihydrolipoyl-H => dihydrolipoyl-E2 (module M00883, complete in this genome):
1) Octanoyl-[acp] <=> [Glycine cleavage system H]-N6-octanoyl-L-lysine. Octanoyl-[acp] + Glycine cleavage system H <=> [Glycine cleavage system H]-N6-octanoyl-L-lysine + Acyl-carrier protein (R12428, EC 2.3.1.181). Catalysed by lipoyl(octanoyl) transferase: CW734_14915.
2) [Glycine cleavage system H]-N6-octanoyl-L-lysine <=> Dihydrolipoylprotein. [Glycine cleavage system H]-N6-octanoyl-L-lysine + [Fe-S] cluster scaffold protein carrying a [4Fe-4S]2+ cluster + 2 S-Adenosyl-L-methionine + 2 Reduced [2Fe-2S] ferredoxin + 8 H+ <=> Dihydrolipoylprotein + [Fe-S] cluster scaffold protein + 2 Hydrogen sulfide + 4 Fe2+ + 2 L-Methionine + 2 5'-Deoxyadenosine + 2 Oxidized [2Fe-2S] ferredoxin (R12424, EC 2.8.1.8). Catalysed by lipoyl synthase: lipA (CW734_14910).
3) Dihydrolipoylprotein <=> Enzyme N6-(dihydrolipoyl)lysine. Dihydrolipoylprotein + Lipoyl-carrier protein E2 <=> Glycine cleavage system H + Enzyme N6-(dihydrolipoyl)lysine (R12432, EC 2.3.1.204). Catalysed by lipoyl-[GcvH]:protein N-lipoyltransferase: CW734_14510.

Cysteine biosynthesis, serine => cysteine (module M00021, complete in this genome):
1) L-Serine <=> O-Acetyl-L-serine. L-Serine + Acetyl-CoA <=> O-Acetyl-L-serine + CoA (R00586, EC 2.3.1.30). Catalysed by serine O-acetyltransferase: cysE (CW734_01700).
2) O-Acetyl-L-serine + Hydrogen sulfide <=> L-Cysteine. O-Acetyl-L-serine + Hydrogen sulfide <=> L-Cysteine + Acetate (R00897, EC 2.5.1.47). Catalysed by cysteine synthase: cysK (CW734_01540), cysK (CW734_05770).

Tetrahydrofolate biosynthesis, GTP => THF (module M00126, partly present):
1) GTP <=> Formamidopyrimidine nucleoside triphosphate. Reaction R00428 (folE), as in step 1 of module M00988.
2) Formamidopyrimidine nucleoside triphosphate <=> 2,5-Diaminopyrimidine nucleoside triphosphate. Reaction R05046 (folE), as in step 2 of module M00988.
3) 2,5-Diaminopyrimidine nucleoside triphosphate <=> 2,5-Diamino-6-(5'-triphosphoryl-3',4'-trihydroxy-2'-oxopentyl)-amino-4-oxopyrimidine. Reaction R05048 (folE), as in step 3 of module M00988.
4) 2,5-Diamino-6-(5'-triphosphoryl-3',4'-trihydroxy-2'-oxopentyl)-amino-4-oxopyrimidine <=> 7,8-Dihydroneopterin 3'-triphosphate. Reaction R04639 (folE), as in step 4 of module M00988.
5) 7,8-Dihydroneopterin 3'-triphosphate <=> Dihydroneopterin phosphate. Reaction R04638. No gene is listed for this step.
6) Dihydroneopterin phosphate <=> 7,8-Dihydroneopterin. Reaction R04621. No gene is listed for this step.
Alternative to steps 5-6: 7,8-Dihydroneopterin 3'-triphosphate <=> 7,8-Dihydroneopterin. 7,8-Dihydroneopterin 3'-triphosphate + 3 H2O <=> 7,8-Dihydroneopterin + 3 Orthophosphate (R04620, EC 3.1.3.1). Catalysed by alkaline phosphatase: CW734_17595.
7) 7,8-Dihydroneopterin <=> 6-(Hydroxymethyl)-7,8-dihydropterin. 7,8-Dihydroneopterin <=> Glycolaldehyde + 6-(Hydroxymethyl)-7,8-dihydropterin (R03504, EC 4.1.2.25). Catalysed by 7,8-dihydroneopterin aldolase/epimerase/oxygenase: folB (CW734_01550).
8) 6-(Hydroxymethyl)-7,8-dihydropterin <=> 6-Hydroxymethyl-7,8-dihydropterin diphosphate. ATP + 6-(Hydroxymethyl)-7,8-dihydropterin <=> AMP + 6-Hydroxymethyl-7,8-dihydropterin diphosphate (R03503, EC 2.7.6.3). Catalysed by 2-amino-4-hydroxy-6-hydroxymethyldihydropteridine diphosphokinase: folK (CW734_01555).
9) From the product of step 7: 6-(Hydroxymethyl)-7,8-dihydropterin <=> Dihydropteroate. 6-(Hydroxymethyl)-7,8-dihydropterin + 4-Aminobenzoate <=> Dihydropteroate + H2O (R03066, EC 2.5.1.15). Catalysed by dihydropteroate synthase: folP (CW734_01545).
10) From the product of step 8: 6-Hydroxymethyl-7,8-dihydropterin diphosphate <=> Dihydropteroate. 6-Hydroxymethyl-7,8-dihydropterin diphosphate + 4-Aminobenzoate <=> Diphosphate + Dihydropteroate (R03067, EC 2.5.1.15). Catalysed by dihydropteroate synthase: folP.
11) Dihydropteroate <=> Dihydrofolate. ATP + Dihydropteroate + L-Glutamate <=> ADP + Orthophosphate + Dihydrofolate (R02237, EC 6.3.2.12, 6.3.2.17). Catalysed by dihydrofolate synthase / folylpolyglutamate synthase: CW734_08440.
12) Dihydrofolate <=> Tetrahydrofolate. Reaction R00936 or R00939. No gene is listed for this step.

De novo purine biosynthesis, PRPP + glutamine => IMP (module M00048, partly present):
1) 5-Phospho-alpha-D-ribose 1-diphosphate + L-Glutamine <=> 5-Phosphoribosylamine. 5-Phosphoribosylamine + Diphosphate + L-Glutamate <=> L-Glutamine + 5-Phospho-alpha-D-ribose 1-diphosphate + H2O (R01072, EC 2.4.2.14). Catalysed by amidophosphoribosyltransferase: CW734_06035.
2) 5-Phosphoribosylamine <=> 5'-Phosphoribosylglycinamide. ATP + 5-Phosphoribosylamine + Glycine <=> ADP + Orthophosphate + 5'-Phosphoribosylglycinamide (R04144, EC 6.3.4.13). Catalysed by phosphoribosylamine---glycine ligase: CW734_06055.
3) 5'-Phosphoribosylglycinamide <=> 5'-Phosphoribosyl-N-formylglycinamide. 10-Formyltetrahydrofolate + 5'-Phosphoribosylglycinamide <=> Tetrahydrofolate + 5'-Phosphoribosyl-N-formylglycinamide (R04325, EC 2.1.2.2). Catalysed by phosphoribosylglycinamide formyltransferase 1: CW734_06045.
4) 5'-Phosphoribosyl-N-formylglycinamide <=> 2-(Formamido)-N1-(5'-phosphoribosyl)acetamidine. ATP + 5'-Phosphoribosyl-N-formylglycinamide + L-Glutamine + H2O <=> ADP + Orthophosphate + 2-(Formamido)-N1-(5'-phosphoribosyl)acetamidine + L-Glutamate (R04463, EC 6.3.5.3). Catalysed by phosphoribosylformylglycinamidine synthase subunit PurS: CW734_06020; phosphoribosylformylglycinamidine synthase subunit PurQ / glutaminase: CW734_06025.
5) 2-(Formamido)-N1-(5'-phosphoribosyl)acetamidine <=> Aminoimidazole ribotide. ATP + 2-(Formamido)-N1-(5'-phosphoribosyl)acetamidine <=> ADP + Orthophosphate + Aminoimidazole ribotide (R04208, EC 6.3.3.1). Catalysed by phosphoribosylformylglycinamidine cyclo-ligase: CW734_06040.
6) Aminoimidazole ribotide <=> 5-Carboxyamino-1-(5-phospho-D-ribosyl)imidazole. ATP + Aminoimidazole ribotide + HCO3- <=> ADP + Orthophosphate + 5-Carboxyamino-1-(5-phospho-D-ribosyl)imidazole (R07404, EC 6.3.4.18). Catalysed by 5-(carboxyamino)imidazole ribonucleotide synthase: CW734_06005.
7) 5-Carboxyamino-1-(5-phospho-D-ribosyl)imidazole <=> 1-(5-Phospho-D-ribosyl)-5-amino-4-imidazolecarboxylate. Reaction R07405. No gene is listed for this step.
8) 1-(5-Phospho-D-ribosyl)-5-amino-4-imidazolecarboxylate <=> 1-(5'-Phosphoribosyl)-5-amino-4-(N-succinocarboxamide)-imidazole. ATP + 1-(5-Phospho-D-ribosyl)-5-amino-4-imidazolecarboxylate + L-Aspartate <=> ADP + Orthophosphate + 1-(5'-Phosphoribosyl)-5-amino-4-(N-succinocarboxamide)-imidazole (R04591, EC 6.3.2.6). Catalysed by phosphoribosylaminoimidazole-succinocarboxamide synthase: CW734_06015.
9) 1-(5'-Phosphoribosyl)-5-amino-4-(N-succinocarboxamide)-imidazole <=> 1-(5'-Phosphoribosyl)-5-amino-4-imidazolecarboxamide. 1-(5'-Phosphoribosyl)-5-amino-4-(N-succinocarboxamide)-imidazole <=> Fumarate + 1-(5'-Phosphoribosyl)-5-amino-4-imidazolecarboxamide (R04559, EC 4.3.2.2). Catalysed by adenylosuccinate lyase: CW734_06010.
10) 1-(5'-Phosphoribosyl)-5-amino-4-imidazolecarboxamide <=> 1-(5'-Phosphoribosyl)-5-formamido-4-imidazolecarboxamide. 10-Formyltetrahydrofolate + 1-(5'-Phosphoribosyl)-5-amino-4-imidazolecarboxamide <=> Tetrahydrofolate + 1-(5'-Phosphoribosyl)-5-formamido-4-imidazolecarboxamide (R04560, EC 2.1.2.3). Catalysed by phosphoribosylaminoimidazolecarboxamide formyltransferase / IMP cyclohydrolase: purH (CW734_06050).
11) 1-(5'-Phosphoribosyl)-5-formamido-4-imidazolecarboxamide <=> IMP. IMP + H2O <=> 1-(5'-Phosphoribosyl)-5-formamido-4-imidazolecarboxamide (R01127, EC 3.5.4.10). Catalysed by phosphoribosylaminoimidazolecarboxamide formyltransferase / IMP cyclohydrolase: purH.

Methionine salvage pathway (module M00034, partly present):
1) L-Methionine <=> S-Adenosyl-L-methionine. Reaction R00177 (CW734_07625), as in step 1 of module M00609.
2) S-Adenosyl-L-methionine <=> S-Adenosylmethioninamine. S-Adenosyl-L-methionine + H+ <=> S-Adenosylmethioninamine + CO2 (R00178, EC 4.1.1.50). Catalysed by S-adenosylmethionine decarboxylase: CW734_08085.
3) S-Adenosylmethioninamine <=> 5'-Methylthioadenosine. Reaction R01920. No gene is listed for this step.
4) 5'-Methylthioadenosine <=> 5-Methylthio-D-ribose. 5'-Methylthioadenosine + H2O <=> Adenine + 5-Methylthio-D-ribose (R01401, EC 3.2.2.9). Catalysed by adenosylhomocysteine nucleosidase: CW734_08765.
5) 5-Methylthio-D-ribose <=> S-Methyl-5-thio-D-ribose 1-phosphate. ATP + 5-Methylthio-D-ribose <=> ADP + S-Methyl-5-thio-D-ribose 1-phosphate (R04143, EC 2.7.1.100). Catalysed by 5-methylthioribose kinase: CW734_02325.
Alternative to steps 4-5: 5'-Methylthioadenosine <=> S-Methyl-5-thio-D-ribose 1-phosphate. 5'-Methylthioadenosine + Orthophosphate <=> Adenine + S-Methyl-5-thio-D-ribose 1-phosphate (R01402, EC 2.4.2.28). Catalysed by purine-nucleoside/S-methyl-5'-thioadenosine phosphorylase / adenosine deaminase: CW734_17620.
6) S-Methyl-5-thio-D-ribose 1-phosphate <=> S-Methyl-5-thio-D-ribulose 1-phosphate (R04420, EC 5.3.1.23). Catalysed by methylthioribose-1-phosphate isomerase: mtnA (CW734_02330).
7) S-Methyl-5-thio-D-ribulose 1-phosphate <=> 2,3-Diketo-5-methylthiopentyl-1-phosphate. S-Methyl-5-thio-D-ribulose 1-phosphate <=> 2,3-Diketo-5-methylthiopentyl-1-phosphate + H2O (R07392, EC 4.2.1.109). Catalysed by methylthioribulose-1-phosphate dehydratase: mtnB (CW734_02310).
8) 2,3-Diketo-5-methylthiopentyl-1-phosphate <=> 2-Hydroxy-3-keto-5-methylthiopentenyl-1-phosphate (R07393, EC 5.3.2.5). Catalysed by 2,3-diketo-5-methylthiopentyl-1-phosphate enolase: CW734_02320.
9) 2-Hydroxy-3-keto-5-methylthiopentenyl-1-phosphate <=> 1,2-Dihydroxy-5-(methylthio)pent-1-en-3-one. 2-Hydroxy-3-keto-5-methylthiopentenyl-1-phosphate + H2O <=> 1,2-Dihydroxy-5-(methylthio)pent-1-en-3-one + Orthophosphate (R07394, EC 3.1.3.87). Catalysed by 2-hydroxy-3-keto-5-methylthiopentenyl-1-phosphate phosphatase: CW734_02315.
10) 1,2-Dihydroxy-5-(methylthio)pent-1-en-3-one <=> 4-Methylthio-2-oxobutanoic acid. 1,2-Dihydroxy-5-(methylthio)pent-1-en-3-one + Oxygen <=> 4-Methylthio-2-oxobutanoic acid + Formate (R07364, EC 1.13.11.54). Catalysed by 1,2-dihydroxy-3-keto-5-methylthiopentene dioxygenase: CW734_02305.
11) 4-Methylthio-2-oxobutanoic acid => L-Methionine. Reaction R07396 or R12507. No gene is listed for this step.

Reductive pentose phosphate cycle (Calvin cycle) (module M00165, partly present):
1) CO2 + D-Ribulose 1,5-bisphosphate <=> 3-Phospho-D-glycerate. Reaction R00024. No gene is listed for this step.
2) 3-Phospho-D-glycerate <=> 3-Phospho-D-glyceroyl phosphate. Reaction R01512 (pgk), as in step 7 of module M00001.
3) 3-Phospho-D-glyceroyl phosphate <=> D-Glyceraldehyde 3-phosphate. Reaction R01061 (gap, CW734_08080), as in step 6 of module M00001. Alternatively: Reaction R01063 (CW734_08080), as in step 6 of module M00001.
4) D-Glyceraldehyde 3-phosphate <=> Glycerone phosphate. Reaction R01015 (CW734_07040), as in step 5 of module M00001.
5) D-Glyceraldehyde 3-phosphate + Glycerone phosphate <=> D-Fructose 1,6-bisphosphate. Reaction R01068 (CW734_05590, fba), as in step 4 of module M00001.
6) D-Fructose 1,6-bisphosphate <=> D-Fructose 6-phosphate. D-Fructose 1,6-bisphosphate + H2O <=> D-Fructose 6-phosphate + Orthophosphate (R00762, EC 3.1.3.11). Catalysed by fructose-1,6-bisphosphatase II: glpX (CW734_14330); fructose-1,6-bisphosphatase III: CW734_16920.
7) D-Fructose 6-phosphate + D-Glyceraldehyde 3-phosphate <=> D-Erythrose 4-phosphate + D-Xylulose 5-phosphate. Reaction R01067. No gene is listed for this step.
8) D-Erythrose 4-phosphate + Glycerone phosphate <=> Sedoheptulose 1,7-bisphosphate. Sedoheptulose 1,7-bisphosphate <=> Glycerone phosphate + D-Erythrose 4-phosphate (R01829, EC 4.1.2.13). Catalysed by fructose-bisphosphate aldolase, class I: CW734_05590; fructose-bisphosphate aldolase, class II: fba.
9) From the product of step 7: D-Erythrose 4-phosphate + D-Fructose 6-phosphate <=> Sedoheptulose 7-phosphate + D-Glyceraldehyde 3-phosphate. Sedoheptulose 7-phosphate + D-Glyceraldehyde 3-phosphate <=> D-Erythrose 4-phosphate + D-Fructose 6-phosphate (R08575, EC 2.2.1.2). Catalysed by transaldolase: fsa (CW734_14340).
10) From the product of step 8: Sedoheptulose 1,7-bisphosphate <=> Sedoheptulose 7-phosphate. Reaction R01845. No gene is listed for this step.
11) Sedoheptulose 7-phosphate + D-Glyceraldehyde 3-phosphate <=> D-Ribose 5-phosphate + D-Xylulose 5-phosphate. Reaction R01641. No gene is listed for this step.
12) D-Ribose 5-phosphate <=> D-Ribulose 5-phosphate (R01056, EC 5.3.1.6). Catalysed by ribose 5-phosphate isomerase B: rpiB (CW734_14290).
13) From the product of step 11: D-Xylulose 5-phosphate <=> D-Ribulose 5-phosphate. D-Ribulose 5-phosphate <=> D-Xylulose 5-phosphate (R01529, EC 5.1.3.1). Catalysed by ribulose-phosphate 3-epimerase: CW734_11430.
14) D-Ribulose 5-phosphate <=> D-Ribulose 1,5-bisphosphate. Reaction R01523. No gene is listed for this step.

Cobalamin biosynthesis, cobyrinate a,c-diamide => cobalamin (module M00122, partly present):
1) Cob(II)yrinate a,c diamide <=> Adenosyl cobyrinate a,c diamide. 2 ATP + 2 Cob(II)yrinate a,c diamide + [Reduced NADPH---hemoprotein reductase] <=> 2 Triphosphate + 2 Adenosyl cobyrinate a,c diamide + [Oxidized NADPH---hemoprotein reductase] (R12184, EC 2.5.1.17). Catalysed by cob(I)alamin adenosyltransferase: CW734_05370, CW734_06415, CW734_14415.
2) Adenosyl cobyrinate a,c diamide <=> Adenosyl cobyrinate hexaamide. Adenosyl cobyrinate a,c diamide + 4 L-Glutamine + 4 ATP + 4 H2O <=> Adenosyl cobyrinate hexaamide + 4 L-Glutamate + 4 Orthophosphate + 4 ADP (R05225, EC 6.3.5.10). Catalysed by adenosylcobyric acid synthase: CW734_17005.
3) Adenosyl cobyrinate hexaamide <=> Adenosyl cobinamide. ATP + Adenosyl cobyrinate hexaamide + (R)-1-Aminopropan-2-ol <=> ADP + Orthophosphate + Adenosyl cobinamide (R07302, EC 6.3.1.10). Catalysed by adenosylcobinamide-phosphate synthase: cobD (CW734_14445).
4) Adenosyl cobinamide <=> Adenosyl cobinamide phosphate. Adenosyl cobinamide + ATP <=> Adenosyl cobinamide phosphate + ADP (R05221, EC 2.7.1.156). Catalysed by adenosylcobinamide kinase / adenosylcobinamide-phosphate guanylyltransferase: CW734_14420, CW734_14435. Alternatively: Adenosyl cobinamide + GTP <=> Adenosyl cobinamide phosphate + GDP (R06558, EC 2.7.1.156). Catalysed by adenosylcobinamide kinase / adenosylcobinamide-phosphate guanylyltransferase: CW734_14420, CW734_14435.
Alternative to steps 3-4: Adenosyl cobyrinate hexaamide <=> Adenosyl cobinamide phosphate. Adenosyl cobyrinate hexaamide + D-1-Aminopropan-2-ol O-phosphate + ATP <=> Adenosyl cobinamide phosphate + ADP + Orthophosphate (R06529, EC 6.3.1.10). Catalysed by adenosylcobinamide-phosphate synthase: cobD.
5) Adenosyl cobinamide phosphate <=> Adenosine-GDP-cobinamide. Adenosyl cobinamide phosphate + GTP <=> Adenosine-GDP-cobinamide + Diphosphate (R05222, EC 2.7.7.62). Catalysed by adenosylcobinamide kinase / adenosylcobinamide-phosphate guanylyltransferase: CW734_14420, CW734_14435.
6) New starting compound: Dimethylbenzimidazole <=> N1-(5-Phospho-alpha-D-ribosyl)-5,6-dimethylbenzimidazole. Reaction R04148. No gene is listed for this step.
7) N1-(5-Phospho-alpha-D-ribosyl)-5,6-dimethylbenzimidazole <=> alpha-Ribazole. N1-(5-Phospho-alpha-D-ribosyl)-5,6-dimethylbenzimidazole + H2O <=> alpha-Ribazole + Orthophosphate (R04594, EC 3.1.3.73). Catalysed by alpha-ribazole phosphatase: CW734_14425.
8) Adenosine-GDP-cobinamide + alpha-Ribazole <=> Cobamide coenzyme. Cobamide coenzyme + GMP <=> Adenosine-GDP-cobinamide + alpha-Ribazole (R05223, EC 2.7.8.26). Catalysed by adenosylcobinamide-GDP ribazoletransferase: cobS (CW734_14430).

Histidine biosynthesis, PRPP => histidine (module M00026, partly present):
1) 5-Phospho-alpha-D-ribose 1-diphosphate <=> 1-(5-Phospho-D-ribosyl)-ATP. 1-(5-Phospho-D-ribosyl)-ATP + Diphosphate <=> ATP + 5-Phospho-alpha-D-ribose 1-diphosphate (R01071, EC 2.4.2.17). Catalysed by ATP phosphoribosyltransferase: CW734_06930.
2) 1-(5-Phospho-D-ribosyl)-ATP <=> Phosphoribosyl-AMP. Reaction R04035. No gene is listed for this step.
3) Phosphoribosyl-AMP <=> 5-(5-Phospho-D-ribosylaminoformimino)-1-(5-phosphoribosyl)-imidazole-4-carboxamide. Reaction R04037. No gene is listed for this step.
4) 5-(5-Phospho-D-ribosylaminoformimino)-1-(5-phosphoribosyl)-imidazole-4-carboxamide <=> N-(5'-Phospho-D-1'-ribulosylformimino)-5-amino-1-(5''-phospho-D-ribosyl)-4-imidazolecarboxamide (R04640, EC 5.3.1.16). Catalysed by phosphoribosylformimino-5-aminoimidazole carboxamide ribotide isomerase: hisA (CW734_06950).
5) N-(5'-Phospho-D-1'-ribulosylformimino)-5-amino-1-(5''-phospho-D-ribosyl)-4-imidazolecarboxamide <=> D-erythro-1-(Imidazol-4-yl)glycerol 3-phosphate. N-(5'-Phospho-D-1'-ribulosylformimino)-5-amino-1-(5''-phospho-D-ribosyl)-4-imidazolecarboxamide + L-Glutamine <=> D-erythro-1-(Imidazol-4-yl)glycerol 3-phosphate + 1-(5'-Phosphoribosyl)-5-amino-4-imidazolecarboxamide + L-Glutamate (R04558, EC 4.3.2.10). Catalysed by imidazole glycerol-phosphate synthase subunit HisF: CW734_06955; imidazole glycerol-phosphate synthase subunit HisH: hisH (CW734_06945).
6) D-erythro-1-(Imidazol-4-yl)glycerol 3-phosphate <=> 3-(Imidazol-4-yl)-2-oxopropyl phosphate. D-erythro-1-(Imidazol-4-yl)glycerol 3-phosphate <=> 3-(Imidazol-4-yl)-2-oxopropyl phosphate + H2O (R03457, EC 4.2.1.19). Catalysed by imidazoleglycerol-phosphate dehydratase: CW734_06940.
7) 3-(Imidazol-4-yl)-2-oxopropyl phosphate <=> L-Histidinol phosphate. L-Histidinol phosphate + 2-Oxoglutarate <=> 3-(Imidazol-4-yl)-2-oxopropyl phosphate + L-Glutamate (R03243, EC 2.6.1.9). Catalysed by histidinol-phosphate aminotransferase: CW734_02595.
8) L-Histidinol phosphate <=> L-Histidinol. L-Histidinol phosphate + H2O <=> L-Histidinol + Orthophosphate (R03013, EC 3.1.3.15). Catalysed by histidinol-phosphatase (PHP family): CW734_07870.
9) L-Histidinol <=> L-Histidinal. L-Histidinol + NAD+ <=> L-Histidinal + NADH + H+ (R03012, EC 1.1.1.23). Catalysed by histidinol dehydrogenase: hisD (CW734_06935).
10) L-Histidinal <=> L-Histidine. L-Histidinal + H2O + NAD+ <=> L-Histidine + NADH + H+ (R01163, EC 1.1.1.23). Catalysed by histidinol dehydrogenase: hisD.

Pentose phosphate pathway (Pentose phosphate cycle) (module M00004, partly present):
1) beta-D-Glucose 6-phosphate <=> D-Glucono-1,5-lactone 6-phosphate. Reaction R02736 or R10907. No gene is listed for this step.
2) D-Glucono-1,5-lactone 6-phosphate <=> 6-Phospho-D-gluconate. D-Glucono-1,5-lactone 6-phosphate + H2O <=> 6-Phospho-D-gluconate (R02035, EC 3.1.1.31). Catalysed by 6-phosphogluconolactonase: CW734_02765.
3) 6-Phospho-D-gluconate <=> D-Ribulose 5-phosphate. 6-Phospho-D-gluconate + NADP+ <=> D-Ribulose 5-phosphate + CO2 + NADPH + H+ (R01528, EC 1.1.1.44). Catalysed by 6-phosphogluconate dehydrogenase: gnd (CW734_09655). Alternatively: 6-Phospho-D-gluconate + NAD+ <=> D-Ribulose 5-phosphate + CO2 + NADH + H+ (R10221, EC 1.1.1.343). Catalysed by 6-phosphogluconate dehydrogenase: gnd.
4) D-Ribulose 5-phosphate <=> D-Xylulose 5-phosphate. Reaction R01529 (CW734_11430), as in step 13 of module M00165.
5) From the product of step 3: D-Ribulose 5-phosphate <=> D-Ribose 5-phosphate. Reaction R01056 (rpiB), as in step 12 of module M00165.
6) D-Ribose 5-phosphate + D-Xylulose 5-phosphate <=> Sedoheptulose 7-phosphate + D-Glyceraldehyde 3-phosphate. Reaction R01641. No gene is listed for this step.
7) Sedoheptulose 7-phosphate + D-Glyceraldehyde 3-phosphate <=> D-Erythrose 4-phosphate + D-Fructose 6-phosphate. Reaction R08575 (fsa), as in step 9 of module M00165.
8) D-Erythrose 4-phosphate + D-Xylulose 5-phosphate <=> D-Fructose 6-phosphate + D-Glyceraldehyde 3-phosphate. Reaction R01067. No gene is listed for this step.
9) D-Fructose 6-phosphate <=> alpha-D-Glucose 6-phosphate. Reaction R13199 (CW734_05875, CW734_09525), as in step 2 of module M00001.
10) alpha-D-Glucose 6-phosphate <=> beta-D-Glucose 6-phosphate (R02739, EC 5.3.1.9). Catalysed by glucose-6-phosphate isomerase: CW734_05875, CW734_09525.

Lysine biosynthesis, acetyl-DAP pathway, aspartate => lysine (module M00525, partly present):
1) L-Aspartate <=> 4-Phospho-L-aspartate. ATP + L-Aspartate <=> ADP + 4-Phospho-L-aspartate (R00480, EC 2.7.2.4). Catalysed by aspartate kinase: CW734_08240, CW734_12595.
2) 4-Phospho-L-aspartate <=> L-Aspartate 4-semialdehyde. Reaction R02291. No gene is listed for this step.
3) L-Aspartate 4-semialdehyde <=> (2S,4S)-4-Hydroxy-2,3,4,5-tetrahydrodipicolinate. L-Aspartate 4-semialdehyde + Pyruvate <=> (2S,4S)-4-Hydroxy-2,3,4,5-tetrahydrodipicolinate + H2O (R10147, EC 4.3.3.7). Catalysed by 4-hydroxy-tetrahydrodipicolinate synthase: CW734_15930.
